Pyrimidine synthesis in Prevotella micans DSM 21469 JCM 16134
Subsystem of AGORA2 Prevotella micans DSM 21469 JCM 16134, a genome-scale metabolic model of Prevotella micans DSM 21469 JCM 16134, version 2.01. It holds 11 reactions and 12 genes.
Reactions are grouped by the subsystem they have in other AGORA2 strains.

1. Carbamoyl-Phosphate Synthase (Glutamine-Hydrolysing) (CBPS), EC 6.3.5.5
   2 ATP + L-glutamine + H2O + Bicarbonate → 2 ADP + Carbamoyl phosphate + L-glutamate + 2 H+ + phosphate  (cytoplasm)
   Genes: JCM16134_RS00955 and JCM16134_RS00960
   Rhea 18636; KEGG R00575; MetaNetX MNXR96485

2. aspartate carbamoyltransferase (ASPCT), EC 2.1.3.2
   L-aspartate + Carbamoyl phosphate → N-Carbamoyl-L-aspartate + H+ + phosphate  (cytoplasm)
   Genes: JCM16134_RS00300 or JCM16134_RS00295
   Rhea 20016; KEGG R01397; MetaNetX MNXR96080

3. CTP Synthase (Glutamine) (CTPS2), EC 6.3.4.2
   ATP + L-glutamine + H2O + UTP → ADP + CTP + L-glutamate + 2 H+ + phosphate  (cytoplasm)
   Genes: JCM16134_RS03380
   Rhea 26429; KEGG R00573; MetaNetX MNXR96945

4. dihydoorotic acid dehydrogenase (quinone8) (DHORD2), EC 1.3.5.2
   (S)-dihydroorotate + Ubiquinone-8 → Orotate + Ubiquinol-8  (cytoplasm)
   Genes: JCM16134_RS06310 and JCM16134_RS06315
   MetaNetX MNXR68704

5. Orotidine-5-phosphate pyrophosphate phosphoribosyltransferase (OROTPT), EC 2.4.2.10
   Orotate + 5-Phospho-alpha-D-ribose 1-diphosphate → Orotidine 5-phosphate + Diphosphate  (cytoplasm)
   Genes: JCM16134_RS09810
   MetaNetX MNXR69599

6. Orotidine-5-Phosphate Decarboxylase (OMPDC), EC 4.1.1.23
   H+ + Orotidine 5-phosphate → CO2 + UMP  (cytoplasm)
   Genes: JCM16134_RS03725
   Rhea 11599; KEGG R00965; MetaNetX MNXR102190

7. dihydroorotic acid (menaquinone-8) (DHORD5), EC 1.3.5.2
   (S)-dihydroorotate + Menaquinone 8 → Menaquinol 8 + Orotate  (cytoplasm)
   Genes: JCM16134_RS06310 and JCM16134_RS06315
   MetaNetX MNXR26702

8. Uridine Kinase (ATP:Uridine) (URIK1), EC 2.7.1.213, 2.7.1.48
   ATP + Uridine → ADP + H+ + UMP  (cytoplasm)
   Genes: JCM16134_RS07905
   KEGG R00964; MetaNetX MNXR105162

9. uridine kinase (GTP:Uridine) (URIK2), EC 2.7.1.48
   GTP + Uridine → GDP + H+ + UMP  (cytoplasm)
   Genes: JCM16134_RS07905
   KEGG R00968; MetaNetX MNXR105163

10. uridine kinase (ITP:Uridine) (URIK3), EC 2.7.1.48
   ITP(3-) + Uridine → H+ + IDP(3-) + UMP  (cytoplasm)
   Genes: JCM16134_RS07905
   KEGG R00970; MetaNetX MNXR105164

11. yUMP synthetase (YUMPS), EC 4.2.1.70
   alpha-D-Ribose 5-phosphate + uracil ⇌ H2O + Pseudouridine 5-phosphate  (cytoplasm)
   Genes: unknown genes and JCM16134_RS00065 and unknown genes and JCM16134_RS04985
   MetaNetX MNXR70083